Reactions with no subsystem in Pseudomonas putida KT2440 (part 2 of 2)
Subsystem of model_ppu5 (SystemsBioinformatics/pub-data), a genome-scale metabolic model of Pseudomonas putida KT2440. It holds 208 reactions and 309 genes.

106. R06103 (Trehalose+H2O<=>2D-Glucose)
   Trehalose + H2O <=> 2 D-Glucose  (C 00001)
   Genes: PP_4041

107. R00874 (D-Fructose+D-Glucose<=>D-Glucono-1,5-lactone+D-Sorbitol)
   D-Glucose + D-Fructose <=> D-Glucono-1,5-lactone + D-Sorbitol  (C 00001)
   Genes: PP_2602

108. R11702 (GDP-mannose+1-Phosphatidyl-D-myo-inositol<=>GDP+2-O-(alpha-D-Mannosyl)-1-phosphatidyl-1D-myo-inositol)
   1-Phosphatidyl-D-myo-inositol + GDP-mannose <=> 2-O-(alpha-D-Mannosyl)-1-phosphatidyl-1D-myo-inositol + GDP  (C 00001)
   Genes: PP_1370

109. R01940 (2-Oxoadipate+EnzymeN6-(lipoyl)lysine<=>[Dihydrolipoyllysine-residuesuccinyltransferase]S-glutaryldihydrolipoyllysine+CO2)
   2-Oxoadipate + Enzyme N6-(lipoyl)lysine <=> CO2 + [Dihydrolipoyllysine-residue succinyltransferase] S-glutaryldihydrolipoyllysine  (C 00001)
   Genes: PP_4189

110. R06051 (1,4-alpha-D-Glucan(n)+UDP-D-glucose<=>1,4-alpha-D-Glucan(n+1)+UDP)
   UDP-D-glucose <=> 1,4-alpha-D-Glucan + UDP  (C 00001)
   Genes: PP_1802 or PP_2124 or PP_1801

111. R06243 (1,4-alpha-D-Glucan(n+1)<=>G10589(n))
   1,4-alpha-D-Glucan <=> 01044  (C 00001)
   Genes: PP_4053

112. R00624 (Secondaryalcohol+NAD+<=>Ketone+NADH+H+)
   Secondary alcohol + NAD+ <=> Ketone + NADH + H+  (C 00001)
   Genes: PP_4760 or PP_3839 or PP_2682

113. R11500 ((2R,3S,4S)-Leucoanthocyanidin+NADP+<=>(2R,3R)-Dihydroflavonol+NADPH+H+)
   (2R,3S,4S)-Leucoanthocyanidin + NADP+ <=> (2R,3R)-Dihydroflavonol + H+ + NADPH  (C 00001)
   Genes: PP_5548 or PP_2986

114. R06218 (Maltose<=>Trehalose)
   Maltose <=> Trehalose  (C 00001)
   Genes: PP_2918

115. R03771 (L-Lysyl-tRNA+Phosphatidylglycerol<=>tRNA(Lys)+3-O-L-Lysyl-1-O-phosphatidylglycerol)
   L-Lysyl-tRNA + Phosphatidylglycerol <=> 3-O-L-Lysyl-1-O-phosphatidylglycerol + tRNA(Lys)  (C 00001)
   Genes: PP_1202

116. R03319 (alpha-D-Hexose1-phosphate<=>alpha-D-Hexose6-phosphate)
   alpha-D-Hexose 1-phosphate <=> alpha-D-Hexose 6-phosphate  (C 00001)
   Genes: PP_5295 or PP_3578 or PP_1777

117. R03042 (Polyphosphate(n)+H2O<=>Polyphosphate(n-1)+Orthophosphate)
   H2O <=> Polyphosphate + Orthophosphate  (C 00001)
   Genes: PP_5216

118. R02184 (ATP+Polyphosphate<=>ADP+Polyphosphate)
   ATP <=> ADP + Polyphosphate  (C 00001)
   Genes: PP_0712

119. R04267 (ATP+Deoxynucleoside5'-phosphate<=>ADP+2'-Deoxyribonucleosidediphosphate)
   ATP + Deoxynucleoside 5''-phosphate <=> ADP + 2''-Deoxyribonucleoside diphosphate  (C 00001)
   Genes: PP_1964

120. R04159 ((5-L-Glutamyl)-peptide+Aminoacid<=>Peptide+5-L-Glutamylaminoacid)
   (5-L-Glutamyl)-peptide + Amino acid <=> Peptide + 5-L-Glutamyl amino acid  (C 00001)
   Genes: PP_4659

121. R04935 ((5-L-Glutamyl)-peptide+Se-Methyl-L-selenocysteine<=>Peptide+gamma-Glutamyl-Se-methylselenocysteine)
   Se-Methyl-L-selenocysteine + (5-L-Glutamyl)-peptide <=> gamma-Glutamyl-Se-methylselenocysteine + Peptide  (C 00001)
   Genes: PP_4659

122. R03867 (LeukotrieneC4+Aminoacid<=>LeukotrieneD4+5-L-Glutamylaminoacid)
   Leukotriene C4 + Amino acid <=> Leukotriene D4 + 5-L-Glutamyl amino acid  (C 00001)
   Genes: PP_4659

123. R02585 (Proteintyrosinephosphate+H2O<=>Proteintyrosine+Orthophosphate)
   Protein tyrosine phosphate + H2O <=> Protein tyrosine + Orthophosphate  (C 00001)
   Genes: PP_1903 or PP_1928

124. R04273 (Peptidylproline(omega=180)<=>Peptidylproline(omega=0))
   Peptidylproline (omega=180) <=> Peptidylproline (omega=0)  (C 00001)
   Genes: PP_3485

125. R04511 (Phosphatidylglycerol+Membrane-derived-oligosaccharideD-glucose<=>1,2-Diacyl-sn-glycerol+Membrane-derived-oligosaccharide6-(glycerophospho)-D-glucose)
   Membrane-derived-oligosaccharide D-glucose + Phosphatidylglycerol <=> Membrane-derived-oligosaccharide 6-(glycerophospho)-D-glucose + 1,2-Diacyl-sn-glycerol  (C 00001)
   Genes: PP_2852

126. R02688 (1,2-Diacyl-sn-glycerol+H2O<=>2-Acylglycerol+Fattyacid)
   1,2-Diacyl-sn-glycerol + H2O <=> 2-Acylglycerol + Fatty acid  (C 00001)
   Genes: PP_4218 or PP_4854 or PP_3812 or PP_2201

127. R04150 (2-Succinylbenzoyl-CoA<=>1,4-Dihydroxy-2-naphthoate+CoA)
   2-Succinylbenzoyl-CoA <=> 1,4-Dihydroxy-2-naphthoate + CoA  (C 00001)
   Genes: PP_4066

128. R08198 (2-Hydroxyglutarate+NAD+<=>2-Oxoglutarate+NADH+H+)
   2-Hydroxyglutarate + NAD+ <=> 2-Oxoglutarate + NADH + H+  (C 00001)
   Genes: PP_3225

129. R04073 (PeptideL-aspartate+2-Oxoglutarate+Oxygen<=>Peptide3-hydroxy-L-aspartate+Succinate+CO2)
   2-Oxoglutarate + Peptide L-aspartate + Oxygen <=> Succinate + Peptide 3-hydroxy-L-aspartate + CO2  (C 00001)
   Genes: PP_4570

130. R01780 (Succinyl-CoA+3-Oxoacid<=>Succinate+3-Oxoacyl-CoA)
   Succinyl-CoA + 3-Oxo acid <=> Succinate + 3-Oxoacyl-CoA  (C 00001)
   Genes: PP_3122 or PP_3123

131. R01700 (2-Oxoglutarate+EnzymeN6-(lipoyl)lysine<=>[Dihydrolipoyllysine-residuesuccinyltransferase]S-succinyldihydrolipoyllysine+CO2)
   2-Oxoglutarate + Enzyme N6-(lipoyl)lysine <=> [Dihydrolipoyllysine-residue succinyltransferase] S-succinyldihydrolipoyllysine + CO2  (C 00001)
   Genes: PP_4189

132. R05595 (Crotonoyl-CoA+H2O<=>3-Hydroxybutanoyl-CoA)
   Crotonoyl-CoA + H2O <=> 3-Hydroxybutanoyl-CoA  (C 00001)
   Genes: PP_2217 or PP_3283 or PP_3726 or PP_4817 or PP_1845 or PP_1412 or PP_3284 or PP_3732 or PP_4066

133. R05576 (3-Hydroxybutanoyl-CoA+NADP+<=>Acetoacetyl-CoA+NADPH+H+)
   3-Hydroxybutanoyl-CoA + NADP+ <=> H+ + NADPH + Acetoacetyl-CoA  (C 00001)
   Genes: PP_3755

134. R08057 (2GTP<=>3',5'-CyclicdiGMP+2Diphosphate)
   2 GTP <=> 3'',5''-Cyclic diGMP + 2 Diphosphate  (C 00001)
   Genes: PP_4670 or PP_3711 or PP_2097 or PP_2505 or PP_3452 or PP_1155 or PP_3348 or PP_3932 or PP_1411 or PP_2413 or PP_0129

135. R08991 (3',5'-CyclicdiGMP+H2O<=>5'-Phosphoguanylyl(3'->5')guanosine)
   3'',5''-Cyclic diGMP + H2O <=> 5''-Phosphoguanylyl(3''->5'')guanosine  (C 00001)
   Genes: PP_5263 or PP_2258 or PP_1718 or PP_0672 or PP_0218 or PP_0386 or PP_2557 or PP_0131 or PP_4959

136. R05188 (Acetyl-CoA+nMalonyl-CoA+2nNADPH+2nH+<=>Long-chainfattyacid+nCO2+2nNADP++(n+1)CoA+nH2O)
   Acetyl-CoA + Malonyl-CoA + 2 H+ + 2 NADPH <=> Long-chain fatty acid + CO2 + 2 CoA + H2O + 2 NADP+  (C 00001)
   Genes: PP_4671

137. R10551 (Long-chainaldehyde+ReducedFMN+Oxygen<=>Long-chainfattyacid+hn+FMN+H2O)
   Long-chain aldehyde + Oxygen + Reduced FMN <=> Long-chain fatty acid + hn + FMN + H2O  (C 00001)
   Genes: PP_2485

138. R02047 (3-Hydroxy-2-methylpropanoate+NAD+<=>2-Methyl-3-oxopropanoate+NADH+H+)
   3-Hydroxy-2-methylpropanoate + NAD+ <=> 2-Methyl-3-oxopropanoate + NADH + H+  (C 00001)
   Genes: PP_1143

139. R09541 (2Fe2++NADP++H+<=>2Fe3++NADPH)
   2 Fe2+ + H+ + NADP+ <=> 2 Fe3+ + NADPH  (C 00001)
   Genes: PP_1056

140. R02853 (O-Phospho-D-serine+H2O<=>D-Serine+Orthophosphate)
   O-Phospho-D-serine + H2O <=> D-Serine + Orthophosphate  (C 00001)
   Genes: PP_4418 or PP_2243 or PP_5147 or PP_4909

141. R02364 (2Quinone+NADPH+H+<=>2Semiquinone+NADP+)
   2 Quinone + H+ + NADPH <=> 2 Semiquinone + NADP+  (C 00001)
   Genes: PP_2827 or PP_3606 or PP_0072

142. R03632 (ATP+Protamine<=>ADP+O-Phosphoprotamine)
   Protamine + ATP <=> O-Phosphoprotamine + ADP  (C 00001)
   Genes: PP_2146 or PP_2912 or PP_4215 or PP_3834 or PP_2091 or PP_3353

143. R04318 (Benzylpenicilloicacid<=>PenicillinG+H2O)
   Benzylpenicilloic acid <=> Penicillin G + H2O  (C 00001)
   Genes: PP_0863

144. R04314 (DNAcontaining6-O-methylguanine+[Protein]-L-cysteine<=>ProteinS-methyl-L-cysteine+DNAcontainingguanine)
   DNA containing 6-O-methylguanine + [Protein]-L-cysteine <=> Protein S-methyl-L-cysteine + DNA containing guanine  (C 00001)
   Genes: PP_1356 or PP_0706

145. R06132 (alpha-Aminoacid<=>2,3-Eneacid+Ammonia)
   alpha-Amino acid <=> Ammonia + 2,3-Ene acid  (C 00001)
   Genes: PP_0543

146. R00034 (Cyclobutadipyrimidine<=>2Pyrimidine5'-deoxynucleotide)
   Cyclobutadipyrimidine <=> 2 Pyrimidine 5''-deoxynucleotide  (C 00001)
   Genes: PP_0739

147. R00375 (dATP+DNA<=>Diphosphate+DNA)
   dATP <=> Diphosphate + DNA  (C 00001)
   Genes: PP_0353 or PP_5679 or PP_1966 or PP_4796 or PP_4768 or PP_4247 or PP_0011

148. R00379 (Deoxynucleosidetriphosphate+DNA(n)<=>Diphosphate+DNA(n+1))
   Deoxynucleoside triphosphate <=> Diphosphate + DNA  (C 00001)
   Genes: PP_0635 or PP_0353 or PP_4446 or PP_4247 or PP_4796 or PP_1966 or PP_5679 or PP_1846 or PP_0011 or PP_4768 or PP_1250

149. R00378 (dTTP+DNA<=>Diphosphate+DNA)
   dTTP <=> Diphosphate + DNA  (C 00001)
   Genes: PP_4768 or PP_1966 or PP_0011 or PP_0353 or PP_4247 or PP_5679 or PP_4796

150. R00376 (dGTP+DNA<=>Diphosphate+DNA)
   dGTP <=> Diphosphate + DNA  (C 00001)
   Genes: PP_4247 or PP_0011 or PP_4796 or PP_5679 or PP_4768 or PP_0353 or PP_1966

151. R00377 (dCTP+DNA<=>Diphosphate+DNA)
   dCTP <=> Diphosphate + DNA  (C 00001)
   Genes: PP_4768 or PP_0353 or PP_1966 or PP_4796 or PP_5679 or PP_0011 or PP_4247

152. R00381 (ATP+DNA(n)+5'-Phospho-DNA(m)<=>AMP+Diphosphate+DNA(n+m))
   5''-Phospho-DNA + ATP <=> AMP + Diphosphate + DNA  (C 00001)
   Genes: PP_1105 or PP_3260

153. R04805 (3alpha,7alpha,26-Trihydroxy-5beta-cholestane+NAD+<=>3alpha,7alpha-Dihydroxy-5beta-cholestan-26-al+NADH+H+)
   3alpha,7alpha,26-Trihydroxy-5beta-cholestane + NAD+ <=> 3alpha,7alpha-Dihydroxy-5beta-cholestan-26-al + NADH + H+  (C 00001)
   Genes: PP_4760 or PP_3839 or PP_2682

154. R04506 (3alpha,7alpha-Dihydroxy-5beta-cholestan-26-al+NAD++H2O<=>3alpha,7alpha-Dihydroxy-5beta-cholestanate+NADH+H+)
   3alpha,7alpha-Dihydroxy-5beta-cholestan-26-al + NAD+ + H2O <=> 3alpha,7alpha-Dihydroxy-5beta-cholestanate + NADH + H+  (C 00001)
   Genes: PP_2487 or PP_3443 or PP_2680 or PP_0708

155. R01414 (5,6-Dihydrothymine+NAD+<=>Thymine+NADH+H+)
   5,6-Dihydrothymine + NAD+ <=> Thymine + NADH + H+  (C 00001)
   Genes: PP_4038

156. R10179 (4-Aminobutanoate+Glyoxylate<=>Succinatesemialdehyde+Glycine)
   Glyoxylate + 4-Aminobutanoate <=> Glycine + Succinate semialdehyde  (C 00001)
   Genes: PP_2799 or PP_5182

157. R00052 (Hydrogenperoxide+Alkane+Hydrochloricacid<=>RCl+2H2O)
   Alkane + Hydrogen peroxide + Hydrochloric acid <=> RCl + 2 H2O  (C 00001)
   Genes: PP_4021 or PP_4551

158. R09774 (Undecaprenylphosphatealpha-L-Ara4N+KDO2-lipidIVA<=>alpha-Kdo-(2->4)-alpha-Kdo-(2->6)-[4-P-L-Ara4N]-lipidIVA+di-trans,poly-cis-Undecaprenylphosphate)
   KDO2-lipid IVA + Undecaprenyl phosphate alpha-L-Ara4N <=> di-trans,poly-cis-Undecaprenyl phosphate + alpha-Kdo-(2->4)-alpha-Kdo-(2->6)-[4-P-L-Ara4N]-lipid IVA  (C 00001)
   Genes: PP_0033

159. R09641 (UDP-glucose+di-trans,poly-cis-Undecaprenylphosphate<=>UMP+alpha-D-Glucopyranosyl-diphospho-ditrans,octacis-undecaprenol)
   UDP-glucose + di-trans,poly-cis-Undecaprenyl phosphate <=> alpha-D-Glucopyranosyl-diphospho-ditrans,octacis-undecaprenol + UMP  (C 00001)
   Genes: PP_3142

160. R08856 (UDP-N-acetyl-alpha-D-glucosamine+di-trans,poly-cis-Undecaprenylphosphate<=>N-Acetyl-D-glucosaminyldiphosphoundecaprenol+UMP)
   di-trans,poly-cis-Undecaprenyl phosphate + UDP-N-acetyl-alpha-D-glucosamine <=> N-Acetyl-D-glucosaminyldiphosphoundecaprenol + UMP  (C 00001)
   Genes: PP_1804

161. R06129 (UDP-N-acetyl-D-mannosamine+N-Acetyl-D-glucosaminyldiphosphoundecaprenol<=>G00177+UDP)
   N-Acetyl-D-glucosaminyldiphosphoundecaprenol + UDP-N-acetyl-D-mannosamine <=> UDP + 00836  (C 00001)
   Genes: PP_3141

162. R00772 (D-Mannose6-phosphate<=>D-Fructose6-phosphate)
   D-Mannose 6-phosphate <=> D-Fructose 6-phosphate  (C 00001)
   Genes: PP_4860

163. R08947 (GDP-mannose+D-Fructose6-phosphate<=>GDP+beta-D-Fructofuranosyl-alpha-D-mannopyranoside6F-phosphate)
   D-Fructose 6-phosphate + GDP-mannose <=> beta-D-Fructofuranosyl-alpha-D-mannopyranoside 6F-phosphate + GDP  (C 00001)
   Genes: PP_1780

164. R00390 (ATP+Long-chaincarboxylate+CoA<=>AMP+Diphosphate+Acyl-CoA)
   Long-chain carboxylate + ATP + CoA <=> Acyl-CoA + AMP + Diphosphate  (C 00001)
   Genes: PP_4549 or PP_2747 or PP_3724 or PP_2766 or PP_3356 or PP_2709 or PP_0763 or PP_4550 or PP_2038 or PP_4063

165. R06251 (Acetyl-CoA+Maltose<=>CoA+Acetyl-maltose)
   Maltose + Acetyl-CoA <=> Acetyl-maltose + CoA  (C 00001)
   Genes: PP_5163 or PP_3134

166. R06250 (Pectin+nH2O<=>nMethanol+Pecticacid)
   Pectin + H2O <=> Pectic acid + Methanol  (C 00001)
   Genes: PP_3057

167. R01574 (D-Arabinose+NAD+<=>D-Arabinono-1,4-lactone+NADH+H+)
   D-Arabinose + NAD+ <=> D-Arabinono-1,4-lactone + NADH + H+  (C 00001)
   Genes: PP_4932

168. R09622 (1-O-[2-(L-Cysteinamido)-2-deoxy-alpha-D-glucopyranosyl]-1D-myo-inositol+Acetyl-CoA<=>Mycothiol+CoA)
   1-O-[2-(L-Cysteinamido)-2-deoxy-alpha-D-glucopyranosyl]-1D-myo-inositol + Acetyl-CoA <=> CoA + Mycothiol  (C 00001)
   Genes: PP_2957

169. R11029 (2'-Deoxy-5-hydroxymethylcytidine-5'-triphosphate<=>DNA5-hydroxymethylcytosine)
   2''-Deoxy-5-hydroxymethylcytidine-5''-triphosphate <=> DNA 5-hydroxymethylcytosine  (C 00001)
   Genes: PP_4796 or PP_0011 or PP_0353 or PP_5679 or PP_4768 or PP_4247 or PP_1966

170. R07314 ((3S)-3-Hydroxyacyl-CoA<=>trans-3-Enoyl-CoA+H2O)
   (3S)-3-Hydroxyacyl-CoA <=> trans-3-Enoyl-CoA + H2O  (C 00001)
   Genes: PP_4066 or PP_1845 or PP_3732 or PP_3284 or PP_4817 or PP_2217 or PP_3726 or PP_1412 or PP_3283

171. R07188 (Benzoate+NADH+H++Oxygen<=>1,6-Dihydroxycyclohexa-2,4-diene-1-carboxylate+NAD+)
   Oxygen + Benzoate + NADH + H+ <=> 1,6-Dihydroxycyclohexa-2,4-diene-1-carboxylate + NAD+  (C 00001)
   Genes: PP_3162 or PP_3161

172. R03020 (tRNAuridine<=>tRNApseudouridine)
   tRNA uridine <=> tRNA pseudouridine  (C 00001)
   Genes: PP_2769

173. R09832 (8-Oxo-dGTP+H2O<=>8-Oxo-dGMP+Diphosphate)
   H2O + 8-Oxo-dGTP <=> Diphosphate + 8-Oxo-dGMP  (C 00001)
   Genes: PP_1348 or PP_3967

174. R00082 (Oxygen+4Ferrocytochromec2<=>4Ferricytochromec2+2H2O)
   Oxygen + 4 Ferrocytochrome c2 <=> 4 Ferricytochrome c2 + 2 H2O  (C 00001)
   Genes: PP_4251 or PP_4258 or PP_0106 or PP_4255 or PP_4250 or PP_4256 or PP_4253

175. R11104 (NADH+H2O<=>AMP+NMNH)
   NADH + H2O <=> AMP + NMNH  (C 00001)
   Genes: PP_1452

176. R02156 (Quercetin+Oxygen<=>2-Protocatechoylphloroglucinolcarboxylate+CO)
   Quercetin + Oxygen <=> 2-Protocatechoylphloroglucinolcarboxylate + CO  (C 00001)
   Genes: PP_4177 or PP_2564 or PP_3403

177. R05782 (N-Carbamoyl-L-aminoacid+H2O<=>L-Aminoacid+Ammonia+CO2)
   N-Carbamoyl-L-amino acid + H2O <=> L-Amino acid + Ammonia + CO2  (C 00001)
   Genes: PP_4034 or PP_0614

178. R05190 (Acetyl-CoA+nMalonyl-CoA+2nNADPH+4nH+<=>Long-chainacyl-CoA+nCoA+nCO2+2nNADP++nH2O)
   Acetyl-CoA + Malonyl-CoA + 4 H+ + 2 NADPH <=> Long-chain acyl-CoA + CO2 + CoA + H2O + 2 NADP+  (C 00001)
   Genes: PP_0763

179. R01738 (D-Gluconicacid+NAD+<=>5-Dehydro-D-gluconate+NADH+H+)
   NAD+ + D-Gluconic acid <=> 5-Dehydro-D-gluconate + NADH + H+  (C 00001)
   Genes: PP_1951

180. R01740 (D-Gluconicacid+NADP+<=>5-Dehydro-D-gluconate+NADPH+H+)
   D-Gluconic acid + NADP+ <=> 5-Dehydro-D-gluconate + H+ + NADPH  (C 00001)
   Genes: PP_1951

181. R05725 (2Nitricoxide+2Oxygen+NADPH+H+<=>2Nitrate+NADP+)
   2 Nitric oxide + 2 Oxygen + H+ + NADPH <=> 2 Nitrate + NADP+  (C 00001)
   Genes: PP_1163

182. R05724 (2Nitricoxide+2Oxygen+NADH+H+<=>2Nitrate+NAD+)
   2 Nitric oxide + 2 Oxygen + NADH + H+ <=> 2 Nitrate + NAD+  (C 00001)
   Genes: PP_1163

183. R01556 (Acetyl-CoA+Maltose<=>CoA+Acetyl-maltose)
   Maltose + Acetyl-CoA <=> Acetyl-maltose + CoA  (C 00001)
   Genes: PP_3134 or PP_5163

184. R07290 (Formyl-CoA+Oxalate<=>Formate+Oxalyl-CoA)
   Oxalate + Formyl-CoA <=> Oxalyl-CoA + Formate  (C 00001)
   Genes: PP_3393 or PP_3001 or PP_0159 or PP_1475

185. R00424 (GTP+H2O<=>7,8-Dihydroneopterin3'-triphosphate+Formate)
   GTP + H2O <=> Formate + 7,8-Dihydroneopterin 3''-triphosphate  (C 00001)
   Genes: PP_1302

186. R07297 (5'-Ribonucleotide+H2O<=>Ribonucleoside+Orthophosphate)
   5''-Ribonucleotide + H2O <=> Ribonucleoside + Orthophosphate  (C 00001)
   Genes: PP_0259 or PP_0094 or PP_2531

187. R03743 (beta-Lactam+H2O<=>Substitutedbeta-aminoacid)
   beta-Lactam + H2O <=> Substituted beta-amino acid  (C 00001)
   Genes: PP_0863

188. R10463 (L-Threonine+ATP+HCO3-+H+<=>L-Threonylcarbamoyladenylate+Diphosphate+H2O)
   L-Threonine + ATP + H+ + HCO3- <=> L-Threonylcarbamoyladenylate + Diphosphate + H2O  (C 00001)
   Genes: PP_4499

189. R03224 ((3R)-3-Hydroxyacyl-CoA<=>cis-2,3-Dehydroacyl-CoA+H2O)
   (3R)-3-Hydroxyacyl-CoA <=> cis-2,3-Dehydroacyl-CoA + H2O  (C 00001)
   Genes: PP_3284 or PP_4817 or PP_3283 or PP_1845 or PP_3726 or PP_4066 or PP_3732 or PP_2217 or PP_1412

190. R02878 (1-Octanol+NAD+<=>1-Octanal+NADH+H+)
   1-Octanol + NAD+ <=> 1-Octanal + NADH + H+  (C 00001)
   Genes: PP_3839 or PP_4760 or PP_2682

191. R06126 (L-Serine+NADP+<=>2-Aminomalonatesemialdehyde+NADPH+H+)
   L-Serine + NADP+ <=> 2-Aminomalonate semialdehyde + H+ + NADPH  (C 00001)
   Genes: PP_4862 or PP_2989

192. R02822 (Epoxide+H2O<=>Glycol)
   Epoxide + H2O <=> Glycol  (C 00001)
   Genes: PP_4624

193. R00132 (Carbonicacid<=>CO2+H2O)
   Carbonic acid <=> CO2 + H2O  (C 00001)
   Genes: PP_4660 or PP_3392 or PP_3170 or PP_1164 or PP_3811 or PP_2502

194. R02815 (Pterin+H2O<=>2,4-Dihydroxypteridine+Ammonia)
   H2O + Pterin <=> Ammonia + 2,4-Dihydroxypteridine  (C 00001)
   Genes: PP_3209

195. R04096 (3-Methylbutanoyl-CoA+Electron-transferringflavoprotein<=>3-Methylcrotonyl-CoA+Reducedelectron-transferringflavoprotein)
   3-Methylbutanoyl-CoA + Electron-transferring flavoprotein <=> 3-Methylcrotonyl-CoA + Reduced electron-transferring flavoprotein  (C 00001)
   Genes: PP_4064

196. R01178 (Short-chainacyl-CoA+Electron-transferringflavoprotein<=>Short-chaintrans-2,3-dehydroacyl-CoA+Reducedelectron-transferringflavoprotein)
   Electron-transferring flavoprotein + Short-chain acyl-CoA <=> Reduced electron-transferring flavoprotein + Short-chain trans-2,3-dehydroacyl-CoA  (C 00001)
   Genes: PP_2048 or PP_0368 or PP_0370 or PP_3554

197. R04433 (Reducedelectron-transferringflavoprotein+Ubiquinone<=>Electron-transferringflavoprotein+Ubiquinol)
   Ubiquinone + Reduced electron-transferring flavoprotein <=> Ubiquinol + Electron-transferring flavoprotein  (C 00001)
   Genes: PP_4203

198. R10074 (Glutaryl-CoA+Electron-transferringflavoprotein<=>Glutaconyl-1-CoA+Reducedelectron-transferringflavoprotein)
   Electron-transferring flavoprotein + Glutaryl-CoA <=> Glutaconyl-1-CoA + Reduced electron-transferring flavoprotein  (C 00001)
   Genes: PP_0158

199. R05062 (2-Propyn-1-ol+2Ferricytochromec<=>2-Propynal+2Ferrocytochromec+2H+)
   2 Ferricytochrome c + 2-Propyn-1-ol <=> 2 Ferrocytochrome c + 2-Propynal + 2 H+  (C 00001)
   Genes: PP_2675 or PP_2674 or PP_2679

200. R02940 (2-Propynal+NAD++H2O<=>Propynoate+NADH+H+)
   2-Propynal + NAD+ + H2O <=> Propynoate + NADH + H+  (C 00001)
   Genes: PP_3443 or PP_2680 or PP_2487 or PP_0708

201. R04927 (2Ferricytochromec+Selenite+AMP<=>2Ferrocytochromec+Adenylylselenate)
   Selenite + AMP + 2 Ferricytochrome c <=> 2 Ferrocytochrome c + Adenylylselenate  (C 00001)
   Genes: PP_0206

202. R00017 (Hydrogenperoxide+2Ferrocytochromec<=>2Ferricytochromec+2H2O)
   Hydrogen peroxide + 2 Ferrocytochrome c <=> 2 Ferricytochrome c + 2 H2O  (C 00001)
   Genes: PP_2943

203. R00081 (Oxygen+4Ferrocytochromec+4H+<=>4Ferricytochromec+2H2O)
   4 Ferrocytochrome c + Oxygen + 4 H+ <=> 4 Ferricytochrome c + 2 H2O  (C 00001)
   Genes: PP_4258 or PP_4250 or PP_4251 or PP_4256 or PP_0106 or PP_4253 or PP_4255

204. R00164 (Phosphoprotein+H2O<=>Protein+Orthophosphate)
   Phosphoprotein + H2O <=> Protein + Orthophosphate  (C 00001)
   Genes: PP_3689 or PP_3020

205. R00162 (ATP+Protein<=>ADP+Phosphoprotein)
   Protein + ATP <=> Phosphoprotein + ADP  (C 00001)
   Genes: PP_2091 or PP_2146 or PP_4215 or PP_2912 or PP_3353 or PP_3834

206. R03600 (Hydrogenselenide+6Oxidizedferredoxin+3H2O<=>Selenite+6Reducedferredoxin+8H+)
   Hydrogen selenide + 3 H2O + 6 Oxidized ferredoxin <=> Selenite + 8 H+ + 6 Reduced ferredoxin  (C 00001)
   Genes: PP_2371

207. R01195 (2Reducedferredoxin+NADP++H+<=>2Oxidizedferredoxin+NADPH)
   H+ + 2 Reduced ferredoxin + NADP+ <=> 2 Oxidized ferredoxin + NADPH  (C 00001)
   Genes: PP_4646

208. R05875 (2Reducedferredoxin+NAD++H+<=>2Oxidizedferredoxin+NADH)
   H+ + NAD+ + 2 Reduced ferredoxin <=> NADH + 2 Oxidized ferredoxin  (C 00001)
   Genes: PP_3175 or PP_3163